Benzoate degradation in Escherichia coli KTE9
Subsystem of AGORA2 Escherichia coli KTE9, a genome-scale metabolic model of Escherichia coli KTE9, version 2.01. It holds 4 reactions and 3 genes.

- Coenzyme A + 3-Oxoadipyl-CoA -> Acetyl-CoA + Succinyl-CoA in the cytosol. 3-oxoadipyl-CoA thiolase (EC 2.3.1.174), no gene assigned.
- cis-1,2-dihydroxycyclohexa-3,5-diene-1-carboxylate + Nicotinamide adenine dinucleotide -> Catechol + Carbon dioxide + proton + Nicotinamide adenine dinucleotide - reduced in the cytosol. 1,2-dihydrodihydroxybenzoate dehydrogenase (EC 1.3.1.25), encoded by WP_000347635.1.
- Benzoylformate + proton <-> Benzaldehyde + Carbon dioxide in the cytosol. benzoylformate carboxy-lyase, encoded by WCK_RS10215.
- 2-Carboxy-2,5-dihydro-5-oxofuran-2-acetate + proton -> 5-Oxo-4,5-dihydrofuran-2-acetate + Carbon dioxide in the cytosol. 4-carboxymuconolactone decarboxylase (EC 4.1.1.44), encoded by WCK_RS11875.

Genes: WP_000347635.1, WCK_RS10215, WCK_RS11875